Model Exported from COBRA Toolbox (hongzhonglu/yeast_GEM_multi_omics_analysis): Transport [p, m]
Organism: Saccharomyces cerevisiae S288C
5 reactions.

1. propionyl-CoA transport, mitochondrial
   propionyl-CoA (s_4252) <-> propionyl-CoA (s_1382)  (cytoplasm)
   Note: added for FA ester pathways (PR #190)

2. butyryl-CoA transport, mitochondrial
   butanoyl-CoA (s_2884) <-> butanoyl-CoA (s_4215)  (cytoplasm)
   Note: added for FA ester pathways (PR #190)

3. hexanoyl-CoA transport, mitochondrial
   hexanoyl-CoA (s_2885) <-> hexanoyl-CoA (s_4211)  (cytoplasm)
   Note: added for FA ester pathways (PR #190)

4. octanoyl-CoA transport, mitochondrial
   octanoyl-CoA (s_1258) <-> octanoyl-CoA (s_4213)  (cytoplasm)
   Note: added for FA ester pathways (PR #190)

5. decanoyl-CoA transport, mitochondrial
   decanoyl-CoA (s_0605) <-> decanoyl-CoA (s_4219)  (cytoplasm)
   Note: added for FA ester pathways (PR #190)